Cardiolipin Biosynthesis CL(18:1(9Z)/22:5(7Z,10Z,13Z,16Z,19Z)/22:5(7Z,10Z,13Z,16Z,19Z)/20:4(5Z,8Z,11Z,14Z)) (SMP0094699, PW095720)

Organism: Rattus norvegicus
Category: Metabolic

Description:
Cardiolipin (CL) is an important component of the inner mitochondrial membrane where it constitutes about 20% of the total lipid composition. It is essential for the optimal function of numerous enzymes that are involved in mitochondrial energy metabolism (Wikipedia). Cardiolipin biosynthesis occurs mainly in the mitochondria, but there also exists an alternative synthesis route for CDP-diacylglycerol that takes place in the endoplasmic reticulum. This second route may supplement this pathway. All membrane-localized enzymes are coloured dark green in the image. First, dihydroxyacetone phosphate (or glycerone phosphate) from glycolysis is used by the cytosolic enzyme glycerol-3-phosphate dehydrogenase [NAD(+)] to synthesize sn-glycerol 3-phosphate. Second, the mitochondrial outer membrane enzyme glycerol-3-phosphate acyltransferase esterifies an acyl-group to the sn-1 position of sn-glycerol 3-phosphate to form 1-acyl-sn-glycerol 3-phosphate (lysophosphatidic acid or LPA). Third, the enzyme 1-acyl-sn-glycerol-3-phosphate acyltransferase converts LPA into phosphatidic acid (PA or 1,2-diacyl-sn-glycerol 3-phosphate) by esterifying an acyl-group to the sn-2 position of the glycerol backbone. PA is then transferred to the inner mitochondrial membrane to continue cardiolipin synthesis. Fourth, magnesium-dependent phosphatidate cytidylyltransferase catalyzes the conversion of PA into CDP-diacylglycerol. Fifth, CDP-diacylglycerol--glycerol-3-phosphate 3-phosphatidyltransferase synthesizes phosphatidylglycerophosphate (PGP). Sixth, phosphatidylglycerophosphatase and protein-tyrosine phosphatase dephosphorylates PGP to form phosphatidylglycerol (PG). Last, cardiolipin synthase catalyzes the synthesis of cardiolipin by transferring a phosphatidyl group from a second CDP-diacylglycerol to PG. It requires a divalent metal cation cofactor.

Proteins:
Phosphatidate cytidylyltransferase (Cds2, G3V8W2); Phosphatidylglycerophosphatase and protein-tyrosine phosphatase 1 (Ptpmt1, G3V7B6); CDP-diacylglycerol--glycerol-3-phosphate 3-phosphatidyltransferase (Pgs1, D4A5W8); Cardiolipin synthase (CMP-forming) (Crls1, Q5U2V5); Glycerol-3-phosphate dehydrogenase [NAD(+)] (Gpd1l, D3ZAP9); Glycerol-3-phosphate acyltransferase 2, mitochondrial (Gpat2, D3ZI76); 1-acylglycerol-3-phosphate O-acyltransferase 1

Metabolites:
CDP-DG(18:1(9Z)/22:5(7Z,10Z,13Z,16Z,19Z)); CDP-DG(22:5(7Z,10Z,13Z,16Z,19Z)/20:4(5Z,8Z,11Z,14Z)); CL(18:1(9Z)/22:5(7Z,10Z,13Z,16Z,19Z)/22:5(7Z,10Z,13Z,16Z,19Z)/20:4(5Z,8Z,11Z,14Z)); Clupanodonoyl-CoA; Coenzyme A; Cytidine monophosphate; Cytidine triphosphate; Dihydroxyacetone phosphate; Glycerol 3-phosphate; Hydrogen Ion; LPA(18:1(9Z)/0:0); NAD; NADH; Oleoyl-CoA; PA(18:1(9Z)/22:5(7Z,10Z,13Z,16Z,19Z)); PG(18:1(9Z)/22:5(7Z,10Z,13Z,16Z,19Z)); PGP(18:1(9Z)/22:5(7Z,10Z,13Z,16Z,19Z)); Phosphate; Pyrophosphate; Water

Steps:
1. NADH + Dihydroxyacetone phosphate + Hydrogen Ion => NAD + Glycerol 3-phosphate; enzyme: Glycerol-3-phosphate dehydrogenase [NAD(+)], cytoplasmic (Gpd1l)
2. Oleoyl-CoA + Glycerol 3-phosphate => Coenzyme A + LPA(18:1(9Z)/0:0); enzyme: Glycerol-3-phosphate acyltransferase 2, mitochondrial (Gpat2)
3. Clupanodonoyl-CoA + LPA(18:1(9Z)/0:0) => Coenzyme A + PA(18:1(9Z)/22:5(7Z,10Z,13Z,16Z,19Z)); enzyme: 1-acylglycerol-3-phosphate O-acyltransferase 1
4. Transport: PA(18:1(9Z)/22:5(7Z,10Z,13Z,16Z,19Z)) [Mitochondrial Outer Membrane] => PA(18:1(9Z)/22:5(7Z,10Z,13Z,16Z,19Z)) [Mitochondrial Inner Membrane]
5. Cytidine triphosphate + PA(18:1(9Z)/22:5(7Z,10Z,13Z,16Z,19Z)) => CDP-DG(18:1(9Z)/22:5(7Z,10Z,13Z,16Z,19Z)) + Pyrophosphate; enzyme: Phosphatidate cytidylyltransferase (Cds2); EC 2.7.7.41
6. CDP-DG(18:1(9Z)/22:5(7Z,10Z,13Z,16Z,19Z)) + Glycerol 3-phosphate => Cytidine monophosphate + PGP(18:1(9Z)/22:5(7Z,10Z,13Z,16Z,19Z)); enzyme: CDP-diacylglycerol--glycerol-3-phosphate 3-phosphatidyltransferase (Pgs1); EC 2.7.8.5
7. Water + PGP(18:1(9Z)/22:5(7Z,10Z,13Z,16Z,19Z)) => PG(18:1(9Z)/22:5(7Z,10Z,13Z,16Z,19Z)) + Phosphate; enzyme: Phosphatidylglycerophosphatase and protein-tyrosine phosphatase 1 (Ptpmt1)
8. CDP-DG(22:5(7Z,10Z,13Z,16Z,19Z)/20:4(5Z,8Z,11Z,14Z)) + PG(18:1(9Z)/22:5(7Z,10Z,13Z,16Z,19Z)) => Cytidine monophosphate + CL(18:1(9Z)/22:5(7Z,10Z,13Z,16Z,19Z)/22:5(7Z,10Z,13Z,16Z,19Z)/20:4(5Z,8Z,11Z,14Z)); enzyme: Cardiolipin synthase (CMP-forming) (Crls1)

Linked pathways:
Glycolysis via Dihydroxyacetone phosphate